# Sulfur relay system - Staphylococcus aureus subsp. aureus CN1 (CA-MRSA)
KEGG pathway saun04122
Organism: Staphylococcus aureus subsp. aureus CN1 (CA-MRSA) (Prokaryotes > Bacteria > Bacilli > Staphylococcus)
The steps and any description are KEGG's general ones. This genome's genes are matched to them by orthology.
Class: Genetic Information Processing > Folding, sorting and degradation

Ubiquitin and ubiquitin-like proteins (Ubls) are signalling messengers that control many cellular functions, such as cell proliferation, apoptosis, and DNA repair. It is suggested that Ub-protein modification evolved from prokaryotic sulfurtransfer systems. Molybdenum cofactor (Moco) and thiamin are sulfur-containing cofactors whose biosynthesis includes a key sulfur transfer step that uses unique sulfur carrier proteins, MoaD and ThiS. Ubiquitin, MoaD, and ThiS are all structurally related proteins whose C-termini are activated through adenylation by homologous E1-like enzymes. s2T biosynthesis may share similar chemistry with Moco and thiamin synthesis. In Saccharomyces cerevisiae, Urm1 and Uba4 function as part of a ubl protein conjugation system, though they have sequence homology to bacterial sulfur-transfer enzymes and the ability to function in sulfur transfer.

Interactions and regulation (reference wiring, genes placed by orthology)
SAKOR_02235 [moaD] binds SAKOR_02241 [moeB].
SAKOR_02235 [moaD] activates SAKOR_02236 [MOCS2B].
SAKOR_01570 [iscS]/SAKOR_01657 [iscS] activates SAKOR_02241 [moeB].

Genes
SAKOR_01570: Cysteine desulfurase [K04487; EC 2.8.1.7]
SAKOR_01657: Cysteine desulfurase [K04487; EC 2.8.1.7]
SAKOR_01569: TRNA (5-methylaminomethyl-2-thiouridylate)-methyltransferase [K00566; EC 2.8.1.13]
SAKOR_02236: Molybdopterin converting factor, large subunit [K03635; EC 2.8.1.12]
SAKOR_02233: Molybdenum cofactor biosynthesis protein [K03639; EC 4.1.99.22]
SAKOR_02235: Molybdopterin converting factor, small subunit [K03636]
SAKOR_02241: Molybdopterin biosynthesis MoeB protein [K21029; EC 2.7.7.80]
SAKOR_02239: Molybdenum cofactor biosynthesis protein [K03637; EC 4.6.1.17]
